One subsystem of Generated by homology with MetaCyc database (JunGeng/Microbiota-D3), a genome-scale metabolic model of Lactobacillus johnsonii ATCC 33200: 5 reactions and 6 genes.

reaction | equation | compartment | EC | gene rule | PMID
fructose-bisphosphate aldolase;fructose-1,6-bisphosphate aldolase;D-fructose-1,6-bisphosphate D-glyceraldehyde-3-phosphate-lyase (glycerone-phosphate-forming);fructose bisphosphate aldolase;D-fructose 1,6-bisphosphate aldolase | beta-D-fructose 1,6-bisphosphate <=> glycerone phosphate + D-glyceraldehyde 3-phosphate | system | 4.1.2.13 | WP_004895615.1 | -
triose phosphate isomerase;D-glyceraldehyde-3-phosphate aldose-ketose-isomerase;triosephosphate isomerase;triose-phosphate isomerase | D-glyceraldehyde 3-phosphate <=> glycerone phosphate | system | 5.3.1.1 | tpiA | -
enolase;phosphoglycerate enolase;phosphopyruvate hydratase | 2-phospho-D-glycerate <=> phosphoenolpyruvate + H2O | system | 4.2.1.11 | WP_004893959.1 or WP_004895162.1 | -
pyruvate kinase | ADP + phosphoenolpyruvate + H+ => ATP + pyruvate | system | 2.7.1.40 | WP_004894478.1 | -
phosphohexose isomerase;phosphoglucose isomerase;glucose-6-phosphate isomerase;Glucose-6-phosphate isomerase;glucose 6-phosphate isomerase | D-glucose-6-phosphate <=> beta-D-fructofuranose 6-phosphate | system | 5.3.1.9 | WP_004894083.1 | -

Subsystem: glycolysis V (Pyrococcus)